Xylan Metabolism in an organism or community that the file does not name
Subsystem of SRR9205772.asm1 (Gibbons-Lab/2021_microbiome_course_data), a genome-scale metabolic model of an organism or community that the file does not name. It holds 4 reactions and 2 genes.
The model file names no subsystems; reactions are grouped by the subsystem or pathway that their identifiers have in BiGG, VMH, KEGG or MetaCyc, so a group may be only a fragment of its pathway.

1. Alpha-glucuronidase, de-branching xylan
   H2O + Xylan (4 backbone units, 1 glcur side chain) <-> D-Glucuronate + Xylotetraose  (cytosol)
   MetaNetX MNXR100232

2. Exo-xylosidase
   3 H2O + Xylotetraose <-> 4 D-Xylose  (cytosol)
   Genes: k141_108_17 or k141_108_24
   MetaNetX MNXR105258

3. Exo-xylosidase
   2 H2O + Xylotriose <-> 3 D-Xylose  (cytosol)
   Genes: k141_108_17 or k141_108_24
   MetaNetX MNXR105259

4. Exo-xylosidase
   H2O + Xylobiose <-> 2 D-Xylose  (cytosol)
   Genes: k141_108_17 or k141_108_24
   MetaNetX MNXR105260

Genes: k141_108_17, k141_108_24